One subsystem of Chemical_SBO_model_complete_after_complete_adding_reactions (manuelgloeckler/ncmw), a genome-scale metabolic model of an organism or community that the file does not name: 126 reactions and 16 genes.
The model file names no subsystems; reactions are grouped by the subsystem or pathway that their identifiers have in BiGG, VMH, KEGG or MetaCyc, so a group may be only a fragment of its pathway.

1. Acyl-(acyl carrier protein):phosphate acyltransferase (C12:0)
   Dodecanoyl-ACP (n-C12:0ACP) + H+ + Phosphate -> Acyl carrier protein + Dodecanoly-phosphate (n-C12:0)  (cytosol)
   Genes: NP_438324.1

2. Acyl-phosphate:glycerol-3-phosphate acyltransferase (C12:0)
   Dodecanoly-phosphate (n-C12:0) + Glycerol 3-phosphate -> 1-dodecanoyl-sn-glycerol 3-phosphate + H+ + Phosphate  (cytosol)
   Genes: NP_438435.1

3. 1-tetradecanoyl-sn-glycerol 3-phosphate O-acyltransferase (n-C12:0), EC 2.3.1.51
   1-dodecanoyl-sn-glycerol 3-phosphate + Dodecanoyl-ACP (n-C12:0ACP) -> Acyl carrier protein + 1,2-didodecanoyl-sn-glycerol 3-phosphate  (cytosol)
   Genes: NP_438893.1

4. CDP-diacylglycerol synthetase (n-C12:0), EC 2.7.7.41
   CTP + H+ + 1,2-didodecanoyl-sn-glycerol 3-phosphate -> CDP-1,2-didodecanoylglycerol + Diphosphate  (cytosol)
   Genes: NP_439079.1

5. Phosphatidylglycerol synthase (n-C12:0), EC 2.7.8.5
   CDP-1,2-didodecanoylglycerol + Glycerol 3-phosphate -> CMP + H+ + Phosphatidylglycerophosphate (didodecanoyl, n-C12:0)  (cytosol)
   Genes: NP_438295.1

6. Phosphatidylglycerol phosphate phosphatase (n-C14:0), EC 3.1.3.27
   H2O + Phosphatidylglycerophosphate (didodecanoyl, n-C12:0) -> Phosphatidylglycerol (didodecanoyl, n-C12:0) + Phosphate  (cytosol)
   Genes: G_NP_438379_1 or NP_439457.1

7. Phosphatidylserine syntase (n-C12:0), EC 2.7.8.8
   CDP-1,2-didodecanoylglycerol + L-Serine -> CMP + H+ + Phosphatidylserine (didodecanoyl, n-C12:0)  (cytosol)
   Genes: NP_438586.1

8. Phosphatidylserine decarboxylase (n-C12:0), EC 4.1.1.65
   H+ + Phosphatidylserine (didodecanoyl, n-C12:0) -> CO2 + Phosphatidylethanolamine (didodecanoyl, n-C12:0)  (cytosol)
   Genes: NP_438330.1

9. Phosphatidate phosphatase (n-C12:0)
   H2O + 1,2-didodecanoyl-sn-glycerol 3-phosphate -> 1,2-Diacyl-sn-glycerol (didodecanoyl, n-C12:0) + Phosphate  (cytosol)
   Genes: NP_438379.1

10. Diacylglycerol kinase (n-C12:0)
   1,2-Diacyl-sn-glycerol (didodecanoyl, n-C12:0) + ATP -> ADP + H+ + 1,2-didodecanoyl-sn-glycerol 3-phosphate  (cytosol)
   Genes: NP_438499.1

11. Acyl-(acyl carrier protein):phosphate acyltransferase (C14:0)
   H+ + Myristoyl-ACP (n-C14:0ACP) + Phosphate -> Acyl carrier protein + Tetradecanoyl-phosphate (n-C14:0)  (cytosol)
   Genes: NP_438324.1

12. Acyl-phosphate:glycerol-3-phosphate acyltransferase (C14:0)
   Glycerol 3-phosphate + Tetradecanoyl-phosphate (n-C14:0) -> 1-tetradecanoyl-sn-glycerol 3-phosphate + H+ + Phosphate  (cytosol)
   Genes: NP_438435.1

13. 1-tetradecanoyl-sn-glycerol 3-phosphate O-acyltransferase (n-C14:0), EC 2.3.1.51
   1-tetradecanoyl-sn-glycerol 3-phosphate + Myristoyl-ACP (n-C14:0ACP) -> Acyl carrier protein + 1,2-ditetradecanoyl-sn-glycerol 3-phosphate  (cytosol)
   Genes: NP_438893.1

14. CDP-diacylglycerol synthetase (n-C14:0), EC 2.7.7.41
   CTP + H+ + 1,2-ditetradecanoyl-sn-glycerol 3-phosphate -> CDP-1,2-ditetradecanoylglycerol + Diphosphate  (cytosol)
   Genes: NP_439079.1

15. Phosphatidylglycerol synthase (n-C14:0)
   CDP-1,2-ditetradecanoylglycerol + Glycerol 3-phosphate -> CMP + H+ + Phosphatidylglycerophosphate (ditetradecanoyl, n-C14:0)  (cytosol)
   Genes: NP_438295.1

16. Phosphatidylglycerol phosphate phosphatase (n-C14:0)
   H2O + Phosphatidylglycerophosphate (ditetradecanoyl, n-C14:0) -> Phosphatidylglycerol (ditetradecanoyl, n-C14:0) + Phosphate  (cytosol)
   Genes: G_NP_438379_1 or NP_439457.1

17. Phosphatidylserine syntase (n-C14:0)
   CDP-1,2-ditetradecanoylglycerol + L-Serine -> CMP + H+ + Phosphatidylserine (ditetradecanoyl, n-C14:0)  (cytosol)
   Genes: NP_438586.1

18. Phosphatidylserine decarboxylase (n-C14:0)
   H+ + Phosphatidylserine (ditetradecanoyl, n-C14:0) -> CO2 + Phosphatidylethanolamine (ditetradecanoyl, n-C14:0)  (cytosol)
   Genes: NP_438330.1

19. Phosphatidate phosphatase (n-C14:0)
   H2O + 1,2-ditetradecanoyl-sn-glycerol 3-phosphate -> 1,2-Diacyl-sn-glycerol (ditetradecanoyl, n-C14:0) + Phosphate  (cytosol)
   Genes: NP_438379.1

20. Diacylglycerol kinase (n-C14:0)
   1,2-Diacyl-sn-glycerol (ditetradecanoyl, n-C14:0) + ATP -> ADP + H+ + 1,2-ditetradecanoyl-sn-glycerol 3-phosphate  (cytosol)
   Genes: NP_438499.1

21. Acyl-(acyl carrier protein):phosphate acyltransferase (C14:1)
   H+ + Phosphate + Cis-tetradec-7-enoyl-[acyl-carrier protein] (n-C14:1) -> Acyl carrier protein + Tetradecanoyl-phosphate (n-C14:1)  (cytosol)
   Genes: NP_438324.1

22. Acyl-phosphate:glycerol-3-phosphate acyltransferase (C14:1)
   Glycerol 3-phosphate + Tetradecanoyl-phosphate (n-C14:1) -> 1-tetradec-7-enoyl-sn-glycerol 3-phosphate + H+ + Phosphate  (cytosol)
   Genes: NP_438435.1

23. 1-tetradec-7-enoyl-sn-glycerol 3-phosphate O-acyltransferase (n-C14:1), EC 2.3.1.51
   1-tetradec-7-enoyl-sn-glycerol 3-phosphate + Cis-tetradec-7-enoyl-[acyl-carrier protein] (n-C14:1) -> Acyl carrier protein + 1,2-ditetradec-7-enoyl-sn-glycerol 3-phosphate  (cytosol)
   Genes: NP_438893.1

24. CDP-diacylglycerol synthetase (n-C14:1), EC 2.7.7.41
   CTP + H+ + 1,2-ditetradec-7-enoyl-sn-glycerol 3-phosphate -> CDP-1,2-ditetradec-7-enoylglycerol + Diphosphate  (cytosol)
   Genes: NP_439079.1

25. Phosphatidylglycerol synthase (n-C14:1)
   CDP-1,2-ditetradec-7-enoylglycerol + Glycerol 3-phosphate -> CMP + H+ + Phosphatidylglycerophosphate (ditetradec-7-enoyl, n-C14:1)  (cytosol)
   Genes: NP_438295.1

26. Phosphatidylglycerol phosphate phosphatase (n-C14:1)
   H2O + Phosphatidylglycerophosphate (ditetradec-7-enoyl, n-C14:1) -> Phosphatidylglycerol (ditetradec-7-enoyl, n-C14:1) + Phosphate  (cytosol)
   Genes: G_NP_438379_1 or NP_439457.1

27. Phosphatidylserine syntase (n-C14:1)
   CDP-1,2-ditetradec-7-enoylglycerol + L-Serine -> CMP + H+ + Phosphatidylserine (ditetradec-7-enoyl, n-C14:1)  (cytosol)
   Genes: NP_438586.1

28. Phosphatidylserine decarboxylase (n-C14:1)
   H+ + Phosphatidylserine (ditetradec-7-enoyl, n-C14:1) -> CO2 + Phosphatidylethanolamine (ditetradec-7-enoyl, n-C14:1)  (cytosol)
   Genes: NP_438330.1

29. Phosphatidate phosphatase (n-C14:1)
   H2O + 1,2-ditetradec-7-enoyl-sn-glycerol 3-phosphate -> 1,2-Diacyl-sn-glycerol (ditetradec-7-enoyl, n-C14:1) + Phosphate  (cytosol)
   Genes: NP_438379.1

30. Diacylglycerol kinase (n-C14:1)
   1,2-Diacyl-sn-glycerol (ditetradec-7-enoyl, n-C14:1) + ATP -> ADP + H+ + 1,2-ditetradec-7-enoyl-sn-glycerol 3-phosphate  (cytosol)
   Genes: NP_438499.1

31. Acyl-(acyl carrier protein):phosphate acyltransferase (C16:0)
   H+ + Palmitoyl-ACP (n-C16:0ACP) + Phosphate -> Acyl carrier protein + Hexadecanoyl-phosphate (n-C16:0)  (cytosol)
   Genes: NP_438324.1

32. Acyl-phosphate:glycerol-3-phosphate acyltransferase (C16:0)
   Glycerol 3-phosphate + Hexadecanoyl-phosphate (n-C16:0) -> 1-hexadecanoyl-sn-glycerol 3-phosphate + H+ + Phosphate  (cytosol)
   Genes: NP_438435.1

33. 1-hexadecanoyl-sn-glycerol 3-phosphate O-acyltransferase (n-C16:0), EC 2.3.1.51
   1-hexadecanoyl-sn-glycerol 3-phosphate + Palmitoyl-ACP (n-C16:0ACP) -> Acyl carrier protein + 1,2-dihexadecanoyl-sn-glycerol 3-phosphate  (cytosol)
   Genes: NP_438893.1

34. CDP-diacylglycerol synthetase (n-C16:0), EC 2.7.7.41
   CTP + H+ + 1,2-dihexadecanoyl-sn-glycerol 3-phosphate -> CDP-1,2-dihexadecanoylglycerol + Diphosphate  (cytosol)
   Genes: NP_439079.1

35. Phosphatidylglycerol synthase (n-C16:0), EC 2.7.8.5
   CDP-1,2-dihexadecanoylglycerol + Glycerol 3-phosphate -> CMP + H+ + Phosphatidylglycerophosphate (dihexadecanoyl, n-C16:0)  (cytosol)
   Genes: NP_438295.1

36. Phosphatidylglycerol phosphate phosphatase (n-C16:0), EC 3.1.3.27
   H2O + Phosphatidylglycerophosphate (dihexadecanoyl, n-C16:0) -> Phosphatidylglycerol (dihexadecanoyl, n-C16:0) + Phosphate  (cytosol)
   Genes: G_NP_438379_1 or NP_439457.1

37. Phosphatidylserine syntase (n-C16:0), EC 2.7.8.8
   CDP-1,2-dihexadecanoylglycerol + L-Serine -> CMP + H+ + Phosphatidylserine (dihexadecanoyl, n-C16:0)  (cytosol)
   Genes: NP_438586.1

38. Phosphatidylserine decarboxylase (n-C16:0), EC 4.1.1.65
   H+ + Phosphatidylserine (dihexadecanoyl, n-C16:0) -> CO2 + Phosphatidylethanolamine (dihexadecanoyl, n-C16:0)  (cytosol)
   Genes: NP_438330.1

39. Phosphatidate phosphatase (n-C16:0), EC 3.1.3.4
   H2O + 1,2-dihexadecanoyl-sn-glycerol 3-phosphate -> 1,2-Diacyl-sn-glycerol (dihexadecanoyl, n-C16:0) + Phosphate  (cytosol)
   Genes: NP_438379.1

40. Diacylglycerol kinase (n-C16:0), EC 2.7.1.107
   1,2-Diacyl-sn-glycerol (dihexadecanoyl, n-C16:0) + ATP -> ADP + H+ + 1,2-dihexadecanoyl-sn-glycerol 3-phosphate  (cytosol)
   Genes: NP_438499.1

41. Acyl-(acyl carrier protein):phosphate acyltransferase (C16:1)
   H+ + Cis-hexadec-9-enoyl-[acyl-carrier protein] (n-C16:1) + Phosphate -> Acyl carrier protein + Hexadecanoyl-phosphate (n-C16:1)  (cytosol)
   Genes: NP_438324.1

42. Acyl-phosphate:glycerol-3-phosphate acyltransferase (C16:1)
   Glycerol 3-phosphate + Hexadecanoyl-phosphate (n-C16:1) -> 1-hexadec-9-enoyl-sn-glycerol 3-phosphate + H+ + Phosphate  (cytosol)
   Genes: NP_438435.1

43. 1-hexadec-7-enoyl-sn-glycerol 3-phosphate O-acyltransferase (n-C16:1), EC 2.3.1.51
   1-hexadec-9-enoyl-sn-glycerol 3-phosphate + Cis-hexadec-9-enoyl-[acyl-carrier protein] (n-C16:1) -> Acyl carrier protein + 1,2-dihexadec-9-enoyl-sn-glycerol 3-phosphate  (cytosol)
   Genes: NP_438893.1

44. CDP-diacylglycerol synthetase (n-C16:1), EC 2.7.7.41
   CTP + H+ + 1,2-dihexadec-9-enoyl-sn-glycerol 3-phosphate -> CDP-1,2-dihexadec-9-enoylglycerol + Diphosphate  (cytosol)
   Genes: NP_439079.1

45. Phosphatidylglycerol synthase (n-C16:1), EC 2.7.8.5
   CDP-1,2-dihexadec-9-enoylglycerol + Glycerol 3-phosphate -> CMP + H+ + Phosphatidylglycerophosphate (dihexadec-9-enoyl, n-C16:1)  (cytosol)
   Genes: NP_438295.1

46. Phosphatidylglycerol phosphate phosphatase (n-C16:1), EC 3.1.3.27
   H2O + Phosphatidylglycerophosphate (dihexadec-9-enoyl, n-C16:1) -> Phosphatidylglycerol (dihexadec-9-enoyl, n-C16:1) + Phosphate  (cytosol)
   Genes: G_NP_438379_1 or NP_439457.1

47. Phosphatidylserine syntase (n-C16:1), EC 2.7.8.8
   CDP-1,2-dihexadec-9-enoylglycerol + L-Serine -> CMP + H+ + Phosphatidylserine (dihexadec-9-enoyl, n-C16:1)  (cytosol)
   Genes: NP_438586.1

48. Phosphatidylserine decarboxylase (n-C16:1), EC 4.1.1.65
   H+ + Phosphatidylserine (dihexadec-9-enoyl, n-C16:1) -> CO2 + Phosphatidylethanolamine (dihexadec-9enoyl, n-C16:1)  (cytosol)
   Genes: NP_438330.1

49. Phosphatidate phosphatase (n-C16:1)
   H2O + 1,2-dihexadec-9-enoyl-sn-glycerol 3-phosphate -> 1,2-Diacyl-sn-glycerol (dihexadec-9-enoyl, n-C16:1) + Phosphate  (cytosol)
   Genes: NP_438379.1

50. Diacylglycerol kinase (n-C16:1)
   1,2-Diacyl-sn-glycerol (dihexadec-9-enoyl, n-C16:1) + ATP -> ADP + H+ + 1,2-dihexadec-9-enoyl-sn-glycerol 3-phosphate  (cytosol)
   Genes: NP_438499.1

51. Acyl-(acyl carrier protein):phosphate acyltransferase (C18:0)
   H+ + Octadecanoyl-ACP (n-C18:0ACP) + Phosphate -> Acyl carrier protein + Octadecanoyl-phosphate (n-C18:0)  (cytosol)
   Genes: NP_438324.1

52. Acyl-phosphate:glycerol-3-phosphate acyltransferase (C18:0)
   Glycerol 3-phosphate + Octadecanoyl-phosphate (n-C18:0) -> 1-octadecanoyl-sn-glycerol 3-phosphate + H+ + Phosphate  (cytosol)
   Genes: NP_438435.1

53. 1-octadecanoyl-sn-glycerol 3-phosphate O-acyltransferase (n-C18:0), EC 2.3.1.51
   1-octadecanoyl-sn-glycerol 3-phosphate + Octadecanoyl-ACP (n-C18:0ACP) -> Acyl carrier protein + 1,2-dioctadecanoyl-sn-glycerol 3-phosphate  (cytosol)
   Genes: NP_438893.1

54. CDP-diacylglycerol synthetase (n-C18:0), EC 2.7.7.41
   CTP + H+ + 1,2-dioctadecanoyl-sn-glycerol 3-phosphate -> CDP-1,2-dioctadecanoylglycerol + Diphosphate  (cytosol)
   Genes: NP_439079.1

55. Phosphatidylglycerol synthase (n-C18:0), EC 2.7.8.5
   CDP-1,2-dioctadecanoylglycerol + Glycerol 3-phosphate -> CMP + H+ + Phosphatidylglycerophosphate (dioctadecanoyl, n-C18:0)  (cytosol)
   Genes: NP_438295.1

56. Phosphatidylglycerol phosphate phosphatase (n-C18:0), EC 3.1.3.27
   H2O + Phosphatidylglycerophosphate (dioctadecanoyl, n-C18:0) -> Phosphatidylglycerol (dioctadecanoyl, n-C18:0) + Phosphate  (cytosol)
   Genes: G_NP_438379_1 or NP_439457.1

57. Phosphatidylserine syntase (n-C18:0), EC 2.7.8.8
   CDP-1,2-dioctadecanoylglycerol + L-Serine -> CMP + H+ + Phosphatidylserine (dioctadecanoyl, n-C18:0)  (cytosol)
   Genes: NP_438586.1

58. Phosphatidylserine decarboxylase (n-C18:0), EC 4.1.1.65
   H+ + Phosphatidylserine (dioctadecanoyl, n-C18:0) -> CO2 + Phosphatidylethanolamine (dioctadecanoyl, n-C18:0)  (cytosol)
   Genes: NP_438330.1

59. Phosphatidate phosphatase (n-C18:0)
   H2O + 1,2-dioctadecanoyl-sn-glycerol 3-phosphate -> 1,2-Diacyl-sn-glycerol (dioctadecanoyl, n-C18:0) + Phosphate  (cytosol)
   Genes: NP_438379.1

60. Diacylglycerol kinase (n-C18:0)
   1,2-Diacyl-sn-glycerol (dioctadecanoyl, n-C18:0) + ATP -> ADP + H+ + 1,2-dioctadecanoyl-sn-glycerol 3-phosphate  (cytosol)
   Genes: NP_438499.1

61. Acyl-(acyl carrier protein):phosphate acyltransferase (C18:1)
   H+ + Cis-octadec-11-enoyl-[acyl-carrier protein] (n-C18:1) + Phosphate -> Acyl carrier protein + Octadecanoyl-phosphate (n-C18:1)  (cytosol)
   Genes: NP_438324.1

62. Acyl-phosphate:glycerol-3-phosphate acyltransferase (C18:1)
   Glycerol 3-phosphate + Octadecanoyl-phosphate (n-C18:1) -> 1-octadec-11-enoyl-sn-glycerol 3-phosphate + H+ + Phosphate  (cytosol)
   Genes: NP_438435.1

63. 1-octadec-7-enoyl-sn-glycerol 3-phosphate O-acyltransferase (n-C18:1), EC 2.3.1.51
   1-octadec-11-enoyl-sn-glycerol 3-phosphate + Cis-octadec-11-enoyl-[acyl-carrier protein] (n-C18:1) -> Acyl carrier protein + 1,2-dioctadec-11-enoyl-sn-glycerol 3-phosphate  (cytosol)
   Genes: NP_438893.1

64. CDP-diacylglycerol synthetase (n-C18:1), EC 2.7.7.41
   CTP + H+ + 1,2-dioctadec-11-enoyl-sn-glycerol 3-phosphate -> CDP-1,2-dioctadec-11-enoylglycerol + Diphosphate  (cytosol)
   Genes: NP_439079.1

65. Phosphatidylglycerol synthase (n-C18:1), EC 2.7.8.5
   CDP-1,2-dioctadec-11-enoylglycerol + Glycerol 3-phosphate -> CMP + H+ + Phosphatidylglycerophosphate (dioctadec-11-enoyl, n-C18:1)  (cytosol)
   Genes: NP_438295.1

66. Phosphatidylglycerol phosphate phosphatase (n-C18:1), EC 3.1.3.27
   H2O + Phosphatidylglycerophosphate (dioctadec-11-enoyl, n-C18:1) -> Phosphatidylglycerol (dioctadec-11-enoyl, n-C18:1) + Phosphate  (cytosol)
   Genes: G_NP_438379_1 or NP_439457.1

67. Phosphatidylserine syntase (n-C18:1), EC 2.7.8.8
   CDP-1,2-dioctadec-11-enoylglycerol + L-Serine -> CMP + H+ + Phosphatidylserine (dioctadec-11-enoyl, n-C18:1)  (cytosol)
   Genes: NP_438586.1

68. Phosphatidylserine decarboxylase (n-C18:1), EC 4.1.1.65
   H+ + Phosphatidylserine (dioctadec-11-enoyl, n-C18:1) -> CO2 + Phosphatidylethanolamine (dioctadec-11-enoyl, n-C18:1)  (cytosol)
   Genes: NP_438330.1

69. Phosphatidate phosphatase (n-C18:1)
   H2O + 1,2-dioctadec-11-enoyl-sn-glycerol 3-phosphate -> 1,2-Diacyl-sn-glycerol (dioctadec-11-enoyl, n-C18:1) + Phosphate  (cytosol)
   Genes: NP_438379.1

70. Diacylglycerol kinase (n-C18:1)
   1,2-Diacyl-sn-glycerol (dioctadec-11-enoyl, n-C18:1) + ATP -> ADP + H+ + 1,2-dioctadec-11-enoyl-sn-glycerol 3-phosphate  (cytosol)
   Genes: NP_438499.1

71. Glycerol-3-phosphate dehydrogenase (NADP), EC 1.1.1.94
   Dihydroxyacetone phosphate + H+ + NADPH -> Glycerol 3-phosphate + NADP+  (cytosol)
   Genes: NP_438763.1

72. Glycerol-3-phosphate acyltransferase (C12:0), EC 2.3.1.15
   Dodecanoyl-ACP (n-C12:0ACP) + Glycerol 3-phosphate -> 1-dodecanoyl-sn-glycerol 3-phosphate + Acyl carrier protein  (cytosol)
   Genes: G_NP_438324_1 or NP_438907.1 or (G_NP_438324_1 and NP_438907.1)

73. Glycerol-3-phosphate acyltransferase (C14:0), EC 2.3.1.15
   Glycerol 3-phosphate + Myristoyl-ACP (n-C14:0ACP) -> 1-tetradecanoyl-sn-glycerol 3-phosphate + Acyl carrier protein  (cytosol)
   Genes: G_NP_438324_1 or NP_438907.1 or (G_NP_438324_1 and NP_438907.1)

74. Glycerol-3-phosphate acyltransferase (C14:1), EC 2.3.1.15
   Glycerol 3-phosphate + Cis-tetradec-7-enoyl-[acyl-carrier protein] (n-C14:1) -> 1-tetradec-7-enoyl-sn-glycerol 3-phosphate + Acyl carrier protein  (cytosol)
   Genes: G_NP_438324_1 or NP_438907.1 or (G_NP_438324_1 and NP_438907.1)

75. Glycerol-3-phosphate acyltransferase (C16:0), EC 2.3.1.15
   Glycerol 3-phosphate + Palmitoyl-ACP (n-C16:0ACP) -> 1-hexadecanoyl-sn-glycerol 3-phosphate + Acyl carrier protein  (cytosol)
   Genes: G_NP_438324_1 or NP_438907.1 or (G_NP_438324_1 and NP_438907.1)

76. Glycerol-3-phosphate acyltransferase (C16:1), EC 2.3.1.15
   Glycerol 3-phosphate + Cis-hexadec-9-enoyl-[acyl-carrier protein] (n-C16:1) -> 1-hexadec-9-enoyl-sn-glycerol 3-phosphate + Acyl carrier protein  (cytosol)
   Genes: G_NP_438324_1 or NP_438907.1 or (G_NP_438324_1 and NP_438907.1)

77. Glycerol-3-phosphate acyltransferase (C18:0), EC 2.3.1.15
   Glycerol 3-phosphate + Octadecanoyl-ACP (n-C18:0ACP) -> 1-octadecanoyl-sn-glycerol 3-phosphate + Acyl carrier protein  (cytosol)
   Genes: G_NP_438324_1 or NP_438907.1 or (G_NP_438324_1 and NP_438907.1)

78. Glycerol-3-phosphate acyltransferase (C18:1), EC 2.3.1.15
   Glycerol 3-phosphate + Cis-octadec-11-enoyl-[acyl-carrier protein] (n-C18:1) -> 1-octadec-11-enoyl-sn-glycerol 3-phosphate + Acyl carrier protein  (cytosol)
   Genes: G_NP_438324_1 or NP_438907.1 or (G_NP_438324_1 and NP_438907.1)

79. Glycerophosphodiester phosphodiesterase (Glycerophosphocholine), EC 3.1.4.46
   Sn-Glycero-3-phosphocholine + H2O -> Choline + Glycerol 3-phosphate + H+  (cytosol)
   Genes: NP_438849.1

80. Glycerophosphodiester phosphodiesterase (Glycerophosphocholine), EC 3.1.4.46
   Sn-Glycero-3-phosphocholine + H2O -> Choline + Glycerol 3-phosphate + H+  (periplasm)
   Genes: NP_438849.1

81. Glycerophosphodiester phosphodiesterase (Glycerophosphoethanolamine), EC 3.1.4.46
   Sn-Glycero-3-phosphoethanolamine + H2O -> Ethanolamine + Glycerol 3-phosphate + H+  (periplasm)
   Genes: NP_438849.1

82. Glycerophosphodiester phosphodiesterase (Glycerophosphoserine), EC 3.1.4.46
   Glycerophosphoserine + H2O -> Glycerol 3-phosphate + H+ + L-Serine  (cytosol)
   Genes: NP_438849.1

83. Glycerophosphodiester phosphodiesterase (Glycerophosphoserine), EC 3.1.4.46
   Glycerophosphoserine + H2O -> Glycerol 3-phosphate + H+ + L-Serine  (periplasm)
   Genes: NP_438849.1

84. Glycerophosphodiester phosphodiesterase (Glycerophosphoglycerol), EC 3.1.4.46
   Glycerophosphoglycerol + H2O -> Glycerol + Glycerol 3-phosphate + H+  (periplasm)
   Genes: NP_438849.1

85. Glycerophosphodiester phosphodiesterase (Glycerophosphoinositol), EC 3.1.4.44
   Sn-Glycero-3-phospho-1-inositol + H2O -> Glycerol 3-phosphate + H+ + Myo-Inositol  (cytosol)
   Genes: NP_438849.1

86. Glycerophosphodiester phosphodiesterase (Glycerophosphoinositol), EC 3.1.4.44
   Sn-Glycero-3-phospho-1-inositol + H2O -> Glycerol 3-phosphate + H+ + Myo-Inositol  (periplasm)
   Genes: NP_438849.1

87. Lysophospholipase L2 (2-acylglycerophosphoethanolamine, n-C12:0)
   2-Acyl-sn-glycero-3-phosphoethanolamine (n-C12:0) + H2O -> Dodecanoate (n-C12:0) + Sn-Glycero-3-phosphoethanolamine + H+  (cytosol)
   Genes: NP_438805.1

88. Glycerophosphodiester phosphodiesterase (Glycerophosphoethanolamine), EC 3.1.4.46
   Sn-Glycero-3-phosphoethanolamine + H2O -> Ethanolamine + Glycerol 3-phosphate + H+  (cytosol)
   Genes: NP_438849.1

89. Lysophospholipase L2 (2-acylglycerophosphoethanolamine, n-C14:0)
   2-Acyl-sn-glycero-3-phosphoethanolamine (n-C14:0) + H2O -> Sn-Glycero-3-phosphoethanolamine + H+ + Tetradecanoate (n-C14:0)  (cytosol)
   Genes: NP_438805.1

90. Lysophospholipase L2 (2-acylglycerophosphoethanolamine, n-C14:1)
   2-Acyl-sn-glycero-3-phosphoethanolamine (n-C14:1) + H2O -> Sn-Glycero-3-phosphoethanolamine + H+ + Tetradecenoate (n-C14:1)  (cytosol)
   Genes: NP_438805.1

91. Lysophospholipase L2 (2-acylglycerophosphoethanolamine, n-C16:0), EC 3.1.1.5
   2-Acyl-sn-glycero-3-phosphoethanolamine (n-C16:0) + H2O -> Sn-Glycero-3-phosphoethanolamine + H+ + Hexadecanoate (n-C16:0)  (cytosol)
   Genes: NP_438805.1

92. Lysophospholipase L2 (2-acylglycerophosphoethanolamine, n-C18:0), EC 3.1.1.5
   2-Acyl-sn-glycero-3-phosphoethanolamine (n-C18:0) + H2O -> Sn-Glycero-3-phosphoethanolamine + H+ + Octadecanoate (n-C18:0)  (cytosol)
   Genes: NP_438805.1

93. Lysophospholipase L2 (2-acylglycerophosphoglycerol, n-C12:0)
   2-Acyl-sn-glycero-3-phosphoglycerol (n-C12:0) + H2O -> Dodecanoate (n-C12:0) + Glycerophosphoglycerol + H+  (cytosol)
   Genes: NP_438805.1

94. Glycerophosphodiester phosphodiesterase (Glycerophosphoglycerol), EC 3.1.4.46
   Glycerophosphoglycerol + H2O -> Glycerol + Glycerol 3-phosphate + H+  (cytosol)
   Genes: NP_438849.1

95. Lysophospholipase L2 (2-acylglycerophosphoglycerol, n-C14:0)
   2-Acyl-sn-glycero-3-phosphoglycerol (n-C14:0) + H2O -> Glycerophosphoglycerol + H+ + Tetradecanoate (n-C14:0)  (cytosol)
   Genes: NP_438805.1

96. Lysophospholipase L2 (2-acylglycerophosphoglycerol, n-C14:1)
   2-Acyl-sn-glycero-3-phosphoglycerol (n-C14:1) + H2O -> Glycerophosphoglycerol + H+ + Tetradecenoate (n-C14:1)  (cytosol)
   Genes: NP_438805.1

97. Lysophospholipase L2 (2-acylglycerophosphoglycerol, n-C16:0)
   2-Acyl-sn-glycero-3-phosphoglycerol (n-C16:0) + H2O -> Glycerophosphoglycerol + H+ + Hexadecanoate (n-C16:0)  (cytosol)
   Genes: NP_438805.1

98. Lysophospholipase L2 (2-acylglycerophosphoglycerol, n-C16:1)
   2-Acyl-sn-glycero-3-phosphoglycerol (n-C16:1) + H2O -> Glycerophosphoglycerol + H+ + Hexadecenoate (n-C16:1)  (cytosol)
   Genes: NP_438805.1

99. Lysophospholipase L2 (2-acylglycerophosphoglycerol, n-C18:0)
   2-Acyl-sn-glycero-3-phosphoglycerol (n-C18:0) + H2O -> Glycerophosphoglycerol + H+ + Octadecanoate (n-C18:0)  (cytosol)
   Genes: NP_438805.1

100. Lysophospholipase L2 (2-acylglycerophosphoglycerol, n-C18:1)
   2-Acyl-sn-glycero-3-phosphoglycerol (n-C18:1) + H2O -> Glycerophosphoglycerol + H+ + Octadecenoate (n-C18:1)  (cytosol)
   Genes: NP_438805.1

101. Phosphatidate phosphatase (periplasmic, n-C12:0)
   H2O + 1,2-didodecanoyl-sn-glycerol 3-phosphate -> 1,2-Diacyl-sn-glycerol (didodecanoyl, n-C12:0) + Phosphate  (periplasm)
   Genes: NP_438379.1

102. Phosphatidate phosphatase (periplasmic, n-C14:0)
   H2O + 1,2-ditetradecanoyl-sn-glycerol 3-phosphate -> 1,2-Diacyl-sn-glycerol (ditetradecanoyl, n-C14:0) + Phosphate  (periplasm)
   Genes: NP_438379.1

103. Phosphatidate phosphatase (periplasmic, n-C14:1)
   H2O + 1,2-ditetradec-7-enoyl-sn-glycerol 3-phosphate -> 1,2-Diacyl-sn-glycerol (ditetradec-7-enoyl, n-C14:1) + Phosphate  (periplasm)
   Genes: NP_438379.1

104. Phosphatidate phosphatase (periplasmic, n-C16:0), EC 3.1.3.4
   H2O + 1,2-dihexadecanoyl-sn-glycerol 3-phosphate -> 1,2-Diacyl-sn-glycerol (dihexadecanoyl, n-C16:0) + Phosphate  (periplasm)
   Genes: NP_438379.1

105. Phosphatidate phosphatase (periplasmic, n-C16:1)
   H2O + 1,2-dihexadec-9-enoyl-sn-glycerol 3-phosphate -> 1,2-Diacyl-sn-glycerol (dihexadec-9-enoyl, n-C16:1) + Phosphate  (periplasm)
   Genes: NP_438379.1

106. Phosphatidate phosphatase (periplasmic, n-C18:0)
   H2O + 1,2-dioctadecanoyl-sn-glycerol 3-phosphate -> 1,2-Diacyl-sn-glycerol (dioctadecanoyl, n-C18:0) + Phosphate  (periplasm)
   Genes: NP_438379.1

107. Phosphatidate phosphatase (periplasmic, n-C18:1)
   H2O + 1,2-dioctadec-11-enoyl-sn-glycerol 3-phosphate -> 1,2-Diacyl-sn-glycerol (dioctadec-11-enoyl, n-C18:1) + Phosphate  (periplasm)
   Genes: NP_438379.1

108. Phosphatidylglycerol phosphate phosphatase (periplasm, n-C14:0), EC 3.1.3.27
   H2O + Phosphatidylglycerophosphate (didodecanoyl, n-C12:0) -> Phosphatidylglycerol (didodecanoyl, n-C12:0) + Phosphate  (periplasm)
   Genes: G_NP_438379_1 or NP_439457.1

109. Phospholipase A1 (phosphatidylglycerol, n-C12:0) (periplasm)
   H2O + Phosphatidylglycerol (didodecanoyl, n-C12:0) -> 2-Acyl-sn-glycero-3-phosphoglycerol (n-C12:0) + Dodecanoate (n-C12:0) + H+  (periplasm)

110. Phosphatidylglycerol phosphate phosphatase (periplasm, n-C14:0)
   H2O + Phosphatidylglycerophosphate (ditetradecanoyl, n-C14:0) -> Phosphatidylglycerol (ditetradecanoyl, n-C14:0) + Phosphate  (periplasm)
   Genes: G_NP_438379_1 or NP_439457.1

111. Phospholipase A1 (phosphatidylglycerol, n-C14:0) (periplasm)
   H2O + Phosphatidylglycerol (ditetradecanoyl, n-C14:0) -> 2-Acyl-sn-glycero-3-phosphoglycerol (n-C14:0) + H+ + Tetradecanoate (n-C14:0)  (periplasm)

112. Phosphatidylglycerol phosphate phosphatase (periplasm, n-C14:1)
   H2O + Phosphatidylglycerophosphate (ditetradec-7-enoyl, n-C14:1) -> Phosphatidylglycerol (ditetradec-7-enoyl, n-C14:1) + Phosphate  (periplasm)
   Genes: G_NP_438379_1 or NP_439457.1

113. Phospholipase A1 (phosphatidylglycerol, n-C14:1) (periplasm)
   H2O + Phosphatidylglycerol (ditetradec-7-enoyl, n-C14:1) -> 2-Acyl-sn-glycero-3-phosphoglycerol (n-C14:1) + H+ + Tetradecenoate (n-C14:1)  (periplasm)

114. Phosphatidylglycerol phosphate phosphatase (periplasm, n-C16:0), EC 3.1.3.27
   H2O + Phosphatidylglycerophosphate (dihexadecanoyl, n-C16:0) -> Phosphatidylglycerol (dihexadecanoyl, n-C16:0) + Phosphate  (periplasm)
   Genes: G_NP_438379_1 or NP_439457.1

115. Phospholipase A1 (phosphatidylglycerol, n-C16:0) (periplasm)
   H2O + Phosphatidylglycerol (dihexadecanoyl, n-C16:0) -> 2-Acyl-sn-glycero-3-phosphoglycerol (n-C16:0) + H+ + Hexadecanoate (n-C16:0)  (periplasm)

116. Phosphatidylglycerol phosphate phosphatase (periplasm, n-C16:1), EC 3.1.3.27
   H2O + Phosphatidylglycerophosphate (dihexadec-9-enoyl, n-C16:1) -> Phosphatidylglycerol (dihexadec-9-enoyl, n-C16:1) + Phosphate  (periplasm)
   Genes: G_NP_438379_1 or NP_439457.1

117. Phospholipase A1 (phosphatidylglycerol, n-C16:1) (periplasm)
   H2O + Phosphatidylglycerol (dihexadec-9-enoyl, n-C16:1) -> 2-Acyl-sn-glycero-3-phosphoglycerol (n-C16:1) + H+ + Hexadecenoate (n-C16:1)  (periplasm)

118. Phosphatidylglycerol phosphate phosphatase (periplasm, n-C18:0), EC 3.1.3.27
   H2O + Phosphatidylglycerophosphate (dioctadecanoyl, n-C18:0) -> Phosphatidylglycerol (dioctadecanoyl, n-C18:0) + Phosphate  (periplasm)
   Genes: G_NP_438379_1 or NP_439457.1

119. Phospholipase A1 (phosphatidylglycerol, n-C18:0) (periplasm)
   H2O + Phosphatidylglycerol (dioctadecanoyl, n-C18:0) -> 2-Acyl-sn-glycero-3-phosphoglycerol (n-C18:0) + H+ + Octadecanoate (n-C18:0)  (periplasm)

120. Phosphatidylglycerol phosphate phosphatase (periplasm, n-C18:1), EC 3.1.3.27
   H2O + Phosphatidylglycerophosphate (dioctadec-11-enoyl, n-C18:1) -> Phosphatidylglycerol (dioctadec-11-enoyl, n-C18:1) + Phosphate  (periplasm)
   Genes: G_NP_438379_1 or NP_439457.1

121. Phospholipase A1 (phosphatidylglycerol, n-C18:1) (periplasm)
   H2O + Phosphatidylglycerol (dioctadec-11-enoyl, n-C18:1) -> 2-Acyl-sn-glycero-3-phosphoglycerol (n-C18:1) + H+ + Octadecenoate (n-C18:1)  (periplasm)

122. Phospholipase A1 (phosphatidylethanolamine, n-C12:0) (periplasm)
   H2O + Phosphatidylethanolamine (didodecanoyl, n-C12:0) -> 2-Acyl-sn-glycero-3-phosphoethanolamine (n-C12:0) + Dodecanoate (n-C12:0) + H+  (periplasm)

123. Phospholipase A1 (phosphatidylethanolamine, n-C14:0) (periplasm)
   H2O + Phosphatidylethanolamine (ditetradecanoyl, n-C14:0) -> 2-Acyl-sn-glycero-3-phosphoethanolamine (n-C14:0) + H+ + Tetradecanoate (n-C14:0)  (periplasm)

124. Phospholipase A1 (phosphatidylethanolamine, n-C14:1) (periplasm)
   H2O + Phosphatidylethanolamine (ditetradec-7-enoyl, n-C14:1) -> 2-Acyl-sn-glycero-3-phosphoethanolamine (n-C14:1) + H+ + Tetradecenoate (n-C14:1)  (periplasm)

125. Phospholipase A1 (phosphatidylethanolamine, n-C16:0) (periplasm), EC 3.1.1.32
   H2O + Phosphatidylethanolamine (dihexadecanoyl, n-C16:0) -> 2-Acyl-sn-glycero-3-phosphoethanolamine (n-C16:0) + H+ + Hexadecanoate (n-C16:0)  (periplasm)

126. Phospholipase A1 (phosphatidylethanolamine, n-C18:0) (periplasm), EC 3.1.1.32
   H2O + Phosphatidylethanolamine (dioctadecanoyl, n-C18:0) -> 2-Acyl-sn-glycero-3-phosphoethanolamine (n-C18:0) + H+ + Octadecanoate (n-C18:0)  (periplasm)

Subsystem: Glycerophospholipid metabolism